One subsystem of model_aferrooxidans_tese (ruirnunes/MicrobialCommunity), a genome-scale metabolic model of an organism or community that the file does not name: 18 reactions and 16 genes.

1. (S)-Malate + NADP+ => Pyruvate + CO2 + NADPH + H+, EC 1.1.1.40
   (S)-Malate + NADP+ => NADPH + CO2 + Pyruvate + H+  (cytoplasmic)
   Genes: Afer_1947 or Afer_0622
   KEGG R00216

2. ATP + Pyruvate + Orthophosphate <=> AMP + Phosphoenolpyruvate + Diphosphate, EC 2.7.9.1
   Orthophosphate + ATP + Pyruvate <=> Diphosphate + Phosphoenolpyruvate + AMP  (cytoplasmic)
   Genes: Afer_1262
   KEGG R00206

3. H2O + CO2 + Phosphoenolpyruvate => Orthophosphate + Oxaloacetate, EC 4.1.1.31
   Phosphoenolpyruvate + CO2 + H2O => Orthophosphate + Oxaloacetate  (cytoplasmic)
   Genes: Afer_0101
   KEGG R00345

4. L-Glutamate + Oxaloacetate <=> 2-Oxoglutarate + L-Aspartate
   Oxaloacetate + L-Glutamate <=> L-Aspartate + 2-Oxoglutarate  (cytoplasmic)
   KEGG R00355

5. NADH + Oxaloacetate + H+ <=> NAD+ + (S)-Malate, EC 1.1.1.37
   Oxaloacetate + NADH + H+ <=> (S)-Malate + NAD+  (cytoplasmic)
   Genes: Afer_1880
   KEGG R00342

6. ATP + D-Ribulose 5-phosphate <=> ADP + D-Ribulose 1,5-bisphosphate, EC 2.7.1.19
   D-Ribulose 5-phosphate + ATP <=> D-Ribulose 1,5-bisphosphate + ADP  (cytoplasmic)
   Genes: Afer_0167
   KEGG R01523

7. D-Ribulose 1,5-bisphosphate + CO2 + H2O => 2 3-Phospho-D-glycerate, EC 4.1.1.39
   D-Ribulose 1,5-bisphosphate + CO2 + H2O => 2 3-Phospho-D-glycerate  (cytoplasmic)
   Genes: Afer_0119 or Afer_0120
   KEGG R00024

8. ATP + 3-Phospho-D-glycerate <=> ADP + 3-Phospho-D-glyceroyl phosphate, EC 2.7.2.3
   ATP + 3-Phospho-D-glycerate <=> 3-Phospho-D-glyceroyl phosphate + ADP  (cytoplasmic)
   Genes: Afer_0850
   KEGG R01512

9. NADH + H+ + 3-Phospho-D-glyceroyl phosphate <=> Orthophosphate + NAD+ + D-Glyceraldehyde 3-phosphate, EC 1.2.1.59, 1.2.1.12
   3-Phospho-D-glyceroyl phosphate + NADH + H+ <=> D-Glyceraldehyde 3-phosphate + Orthophosphate + NAD+  (cytoplasmic)
   Genes: Afer_0849
   KEGG R01061

10. Sedoheptulose 7-phosphate + D-Glyceraldehyde 3-phosphate <=> D-Ribose 5-phosphate + D-Xylulose 5-phosphate, EC 2.2.1.1
   D-Glyceraldehyde 3-phosphate + Sedoheptulose 7-phosphate <=> D-Ribose 5-phosphate + D-Xylulose 5-phosphate  (cytoplasmic)
   Genes: Afer_0166
   KEGG R01641

11. D-Ribose 5-phosphate <=> D-Ribulose 5-phosphate, EC 5.3.1.6
   D-Ribose 5-phosphate <=> D-Ribulose 5-phosphate  (cytoplasmic)
   Genes: Afer_1196
   KEGG R01056

12. D-Xylulose 5-phosphate <=> D-Ribulose 5-phosphate, EC 5.1.3.1
   D-Xylulose 5-phosphate <=> D-Ribulose 5-phosphate  (cytoplasmic)
   Genes: Afer_0165
   KEGG R01529

13. D-Fructose 6-phosphate + D-Glyceraldehyde 3-phosphate <=> D-Erythrose 4-phosphate + D-Xylulose 5-phosphate, EC 2.2.1.1
   D-Glyceraldehyde 3-phosphate + D-Fructose 6-phosphate <=> D-Erythrose 4-phosphate + D-Xylulose 5-phosphate  (cytoplasmic)
   Genes: Afer_0166
   KEGG R01067

14. D-Erythrose 4-phosphate + Glycerone phosphate <=> Sedoheptulose 1,7-bisphosphate, EC 4.1.2.13
   D-Erythrose 4-phosphate + Glycerone phosphate <=> Sedoheptulose 1,7-bisphosphate  (cytoplasmic)
   Genes: Afer_0177
   KEGG R01829

15. Sedoheptulose 1,7-bisphosphate + H2O => Sedoheptulose 7-phosphate + Orthophosphate, EC 3.1.3.11, 3.1.3.37
   Sedoheptulose 1,7-bisphosphate + H2O => Sedoheptulose 7-phosphate + Orthophosphate  (cytoplasmic)
   Genes: Afer_0166 or Afer_1792
   KEGG R01845

16. D-Glyceraldehyde 3-phosphate <=> Glycerone phosphate, EC 5.3.1.1
   D-Glyceraldehyde 3-phosphate <=> Glycerone phosphate  (cytoplasmic)
   Genes: Afer_0851
   KEGG R01015

17. Glycerone phosphate + D-Glyceraldehyde 3-phosphate <=> D-Fructose 1,6-bisphosphate, EC 4.1.2.13
   D-Glyceraldehyde 3-phosphate + Glycerone phosphate <=> D-Fructose 1,6-bisphosphate  (cytoplasmic)
   Genes: Afer_0177
   KEGG R01068

18. D-Fructose 1,6-bisphosphate + H2O => D-Fructose 6-phosphate + Orthophosphate, EC 3.1.3.11
   D-Fructose 1,6-bisphosphate + H2O => Orthophosphate + D-Fructose 6-phosphate  (cytoplasmic)
   Genes: Afer_0166 or Afer_1792
   KEGG R00762

Subsystem: Carbon fixation in photosynthetic organisms